N-glycan biosynthesis in Saccharomyces cerevisiae S288C
Subsystem of Model Exported from COBRA Toolbox (hongzhonglu/yeast_GEM_multi_omics_analysis), a genome-scale metabolic model of Saccharomyces cerevisiae S288C. It holds 8 reactions and 18 genes.

reaction | equation | compartment | EC | gene rule | PMID
r_0192: alpha 1,2-mannosyltransferase | beta-D-mannosyldiacetylchitobiosyldiphosphodolichol + GDP-alpha-D-mannose + H+ → alpha-D-mannosyl-beta-D-mannosyldiacetylchitobiosyldiphosphodolichol + GDP | cytoplasm | - | KTR4 [YBR199W] or KTR3 [YBR205W] or KRE2 [YDR483W] or YUR1 [YJL139C] or KTR2 [YKR061W] or KTR5 [YNL029C] or KTR1 [YOR099W] or KTR6 [YPL053C] | -
r_0360: dolichol kinase | CTP + dolichol + H+ → CDP + dolichyl phosphate | cytoplasm | - | SEC59 [YMR013C] | -
r_0361: dolichyl-phosphate D-mannosyltransferase | dolichyl phosphate + GDP-alpha-D-mannose → dolichyl D-mannosyl phosphate + GDP + H+ | cytoplasm | - | DPM1 [YPR183W] | -
r_0362: dolichyl-phosphate-mannose--protein mannosyltransferase | dolichyl D-mannosyl phosphate → dolichyl phosphate + mannan | cytoplasm | - | (PMT2 [YAL023C] and PMT1 [YDL095W]) or PMT5 [YDL093W] or PMT4 [YJR143C] or PMT3 [YOR321W] | -
r_4250: Dolichyl-diphosphate phosphohydrolase | H+ + H2O + Dolichyl diphosphate ⇌ dolichyl phosphate + phosphate | cytoplasm | - | CAX4 [YGR036C] | -
r_4316: Dol-P-Man:Man(7)GlcNAc(2)-PP-Dol alpha-1,6-mannosyltransferase (EC 2.4.1.260) (Asparagine-linked glycosylation protein 12) (Dolichyl-P-Man:Man(7)GlcNAc(2)-PP-dolichyl-alpha-1,6-mannosyltransferase) (Extracellular mutant protein 39) (Mannosyltransferase ALG12) | dolichyl D-mannosyl phosphate + G10596 ⇌ dolichyl phosphate + G10597 | cytoplasm | - | ALG12 [YNR030W] | -
r_4243: Alpha-1,3/1,6-mannosyltransferase ALG2 (EC 2.4.1.132) (EC 2.4.1.257) (Asparagine-linked glycosylation protein 2) (GDP-Man:Man(1)GlcNAc(2)-PP-Dol alpha-1,3-mannosyltransferase) (GDP-Man:Man(1)GlcNAc(2)-PP-dolichol mannosyltransferase) (GDP-Man:Man(2)GlcNAc(2)-PP-Dol alpha-1,6-mannosyltransferase) | GDP-alpha-D-mannose + G00003 ⇌ H+ + GDP + G00004 | cytoplasm | - | ALG2 [YGL065C] | -
r_4244: GDP-D-mannose:D-Man-alpha-(1->3)-D-Man-beta-(1->4)-D-GlcNAc-beta-(1->4)-D-GlcNAc-diphosphodolichol alpha-6-mannosyltransferase | GDP-alpha-D-mannose + G00004 ⇌ H+ + GDP + G00005 | cytoplasm | - | ALG2 [YGL065C] | -